Pentose and glucuronate interconversions in Prochlorococcus marinus (strain MIT 9215)
Subsystem of Path2Models BMID000000141298, a genome-scale metabolic model of Prochlorococcus marinus (strain MIT 9215). It holds 2 reactions and 2 genes.
The model assigns no subsystems; reactions are grouped by the KEGG pathway of their KEGG reaction, so a group may be only a fragment of its pathway. Arrows are two-way because the pipeline did not curate directions.

1. D-Ribulose-5-phosphate 3-epimerase, EC 5.1.3.1
   D-xylulose 5-phosphate(2-) ⇌ D-ribulose 5-phosphate(2-)  (intracellular)
   Genes: P9215_08601

2. UDP-glucose:NAD+ 6-oxidoreductase, EC 1.1.1.22
   H2O + UDP-D-glucose(2-) + 2 NAD(+) ⇌ 3 H(+) + 2 NADH(2-) + UDP-alpha-D-glucuronate(3-)  (intracellular)
   Genes: P9215_14111